One subsystem of AGORA2 Rhodococcus equi ATCC 33707, a genome-scale metabolic model of Rhodococcus equi ATCC 33707, version 2.01: 5 reactions and 13 genes.

1. 3-Hydroxyisobutyryl-Coenzyme A Hydrolase, EC 3.1.2.4
   3-hydroxypropanoyl-CoA(4-) + H2O -> 3-hydroxypropionate + CoA + H+  (cytosol)
   Genes: g.26854.CDS.1522

2. Aminobutyraldehyde Dehydrogenase, EC 1.2.1.-, 1.2.1.19, 1.2.1.3
   4-Aminobutanal + H2O + NAD+ -> 4-Aminobutanoate + 2 H+ + NADH  (cytosol)
   Genes: ((g.26854.CDS.2674 or g.26854.CDS.2742 or g.26854.CDS.610 or g.26854.CDS.447 or g.26854.CDS.3176 or g.26854.CDS.1934 or g.26854.CDS.4473 or g.26854.CDS.3409 or g.26854.CDS.4624 or g.26854.CDS.2393)) or ((g.26854.CDS.593))

3. 4-Aminobutyraldehyde:nad[c]+ oxidoreductase, EC 1.2.1.3
   4-Aminobutanal + H2O + NADP+ <-> 4-Aminobutanoate + 2 H+ + NADPH  (cytosol)
   Genes: g.26854.CDS.2674 or g.26854.CDS.2742 or g.26854.CDS.610 or g.26854.CDS.447 or g.26854.CDS.1934 or g.26854.CDS.3176 or g.26854.CDS.4473 or g.26854.CDS.3409 or g.26854.CDS.4624 or g.26854.CDS.2393

4. Aspartate 1-Decarboxylase, EC 4.1.1.11, 4.1.1.15
   L-aspartate + H+ -> beta-alanine + CO2  (cytosol)
   Genes: 525370.3.2460.peg

5. Beta-Aminopropion Aldehyde:NAD+ Oxidoreductase
   beta-Aminopropion aldehyde + H2O + NAD+ -> beta-alanine + 2 H+ + NADH  (cytosol)
   Genes: g.26854.CDS.3176 or g.26854.CDS.447 or g.26854.CDS.1934 or g.26854.CDS.610 or g.26854.CDS.2742 or g.26854.CDS.2674 or g.26854.CDS.2393 or g.26854.CDS.4624 or g.26854.CDS.3409 or g.26854.CDS.4473

Subsystem: Beta-alanine metabolism